One carbon pool by folate in Bacteroides faecis
Subsystem of 674529.279 (emmamglass/ProbioticsAndWomensHealth), a genome-scale metabolic model of Bacteroides faecis. It holds 17 reactions and 13 genes.
The model file names no subsystems; reactions are grouped by the subsystem or pathway that their identifiers have in BiGG, VMH, KEGG or MetaCyc, so a group may be only a fragment of its pathway.
Gene identifiers with a prefix, such as bth:BT_4584, appear to be sequence matches in KEGG and can belong to other species.

1. RXN-6321, EC 2.1.2.10
   5-Formyltetrahydrofolate + H+ → H2O + 5-10-Methenyltetrahydrofolate  (cytosol)
   Genes: bth:BT_4584

2. N2-Formyl-N1-(5-phospho-D-ribosyl)glycinamide formyltransferase, EC 2.1.2.2
   Tetrahydrofolate + N-Formyl-GAR + 2 H+ ⇌ 5-10-Methenyltetrahydrofolate + GAR + H2O  (cytosol)
   Genes: bth:BT_0704 or bth:BT_3360

3. 5-Formiminotetrahydrofolate ammonia-lyase (cyclizing), EC 4.3.1.4
   2 H+ + 5-Formiminotetrahydrofolate ⇌ NH3 + 5-10-Methenyltetrahydrofolate  (cytosol)
   Genes: muc:MuYL_1012

4. Methenyltetrahydrofolate Cyclohydrolase, EC 3.5.4.9
   H+ + 10-Formyltetrahydrofolate ⇌ H2O + 5-10-Methenyltetrahydrofolate  (cytosol)
   Genes: bth:BT_1607

5. Methylenetetrahydrofolate Dehydrogenase (Nadp+), EC 1.5.1.5
   NADPH + 5-10-Methenyltetrahydrofolate ⇌ NADP + 5-10-Methylenetetrahydrofolate  (cytosol)
   Genes: bth:BT_1607

6. 5-Methyltetrahydrofolate:Nad+ Oxidoreductase, EC 1.5.1.20
   NADH + H+ + 5-10-Methylenetetrahydrofolate ⇌ 5-Methyltetrahydrofolate + NAD  (cytosol)
   Genes: bth:BT_3821

7. 5,10-methylenetetrahydrofolate reductase (FADH)-(NADP), EC 1.5.1.20
   NADPH + H+ + 5-10-Methylenetetrahydrofolate ⇌ NADP + 5-Methyltetrahydrofolate  (cytosol)
   Genes: bth:BT_3821

8. 5-Formyltetrahydrofolate Cyclo-Ligase, EC 6.3.3.2
   ATP + 5-Formyltetrahydrofolate → ADP + Phosphate + 5-10-Methenyltetrahydrofolate  (cytosol)
   Genes: btho:Btheta7330_03846 or lpil:LIP_0154

9. 5-Formyltetrahydrofolate:L-glutamate N-formiminotransferase, EC 2.1.2.5
   L-Glutamate + 5-Formyltetrahydrofolate → N-Formyl-L-glutamate + H+ + Tetrahydrofolate  (cytosol)
   Genes: btho:Btheta7330_00393 or muc:MuYL_1012

10. 5,6,7,8-Tetrahydrofolate:Nadp+ Oxidoreductase, EC 1.5.1.3
   Folate + 2 NADPH + 2 H+ ⇌ 2 NADP + Tetrahydrofolate  (cytosol)
   Genes: bth:BT_2048

11. 5,6,7,8-tetrahydrofolate:NADP+ oxidoreductase, EC 1.5.1.3
   NADP + Tetrahydrofolate ⇌ NADPH + H+ + Dihydrofolate  (cytosol)
   Genes: bth:BT_2048

12. Dihydrofolate:NAD+ oxidoreductase, EC 1.5.1.3
   Dihydrofolate + NAD ⇌ NADH + H+ + Folate  (cytosol)
   Genes: bth:BT_2048

13. 5,6,7,8-Tetrahydrofolate:NAD+ oxidoreductase, EC 1.5.1.3
   2 NAD + Tetrahydrofolate ⇌ 2 NADH + 2 H+ + Folate  (cytosol)
   Genes: bth:BT_2048

14. Dihydrofolate:NADP+ oxidoreductase, EC 1.5.1.3
   NADP + Dihydrofolate ⇌ NADPH + H+ + Folate  (cytosol)
   Genes: bth:BT_2048

15. 5,6,7,8-Tetrahydrofolate:NAD+ oxidoreductase, EC 1.5.1.3
   NADH + H+ + Dihydrofolate ⇌ NAD + Tetrahydrofolate  (cytosol)
   Genes: bth:BT_2048

16. 10-Formyltetrahydrofolate:L-methionyl-tRNA N-formyltransferase, EC 2.1.2.9
   L-Methionyl-tRNA + 10-Formyltetrahydrofolate ⇌ N-Formylmethionyl-tRNA + H+ + Tetrahydrofolate  (cytosol)
   Genes: bth:BT_3945 or exm:U719_10860

17. Formate--Tetrahydrofolate Ligase, EC 6.3.4.3
   ATP + Formate + Tetrahydrofolate ⇌ ADP + Phosphate + 10-Formyltetrahydrofolate  (cytosol)
   Genes: bth:BT_0737